33029.14 (emmamglass/ProbioticsAndWomensHealth): Methane metabolism
Organism: Anaerococcus hydrogenalis
8 reactions and 10 genes.
The model file names no subsystems; reactions are grouped by the subsystem or pathway that their identifiers have in BiGG, VMH, KEGG or MetaCyc, so a group may be only a fragment of its pathway.
Gene identifiers with a prefix, such as ave:Arcve_0921, appear to be sequence matches in KEGG and can belong to other species.

1. D-Arabino-Hex-3-Ulose-6-Phosphate Isomerase (rxn03644_c), EC 5.3.1.27
   D-arabino-6-Phospho-hex-3-ulose <-> D-fructose-6-phosphate  (cytosol)
   Genes: ave:Arcve_0921

2. Fructose-1,6-Bisphosphatase, Putative / D-Fructose-1,6-Bisphosphate 1-Phosphohydrolase, Putative / Fbpase, Putative (rxn31218_c), EC 3.1.3.11
   D-fructose-1,6-bisphosphate + H2O <-> Phosphate + D-fructose-6-phosphate  (cytosol)
   Genes: apr:Apre_0443 or phar:NCTC13077_00831

3. Phosphofructokinase (rxn34257_c), EC 2.7.1.11
   ATP + D-fructose-6-phosphate <-> ADP + H+ + D-fructose-1,6-bisphosphate  (cytosol)
   Genes: apr:Apre_1588 or apr:Apre_0676

4. Fructose-Bisphosphate Aldolase, Putative (rxn31335_c), EC 4.1.2.13
   Glycerone-phosphate + Glyceraldehyde3-phosphate <-> D-fructose-1,6-bisphosphate  (cytosol)
   Genes: apr:Apre_0749

5. 5,10-methylenetetrahydromethanopterin:glycine hydroxymethyltransferase (rxn15964_c), EC 2.1.2.-, 2.1.2.1
   H4MPT + L-Serine <-> 5,10-Methylenetetrahydromethanopterin + H2O + Glycine  (cytosol)
   Genes: emt:CPZ25_004365 or fnc:HMPREF0946_01282

6. L-glutamate:coenzyme F420-0 ligase (GDP-forming) (rxn16236_c), EC 6.3.2.31
   10-[(2S,3S,4R)-5-{[(1S)-1-carboxylatoethyl phosphonato]oxy}-2,3,4-trihydroxypentyl]-8-hydroxy- 2,4-dioxo-2H,3H,4H,10H-pyrimido[4,5-b]quinolin-3-ide + L-Glutamate + GTP -> Coenzyme F420-1 + Phosphate + GDP + H+  (cytosol)
   Genes: mst:Msp_1402

7. L-glutamate:coenzyme F420-1 ligase (GDP-forming) (rxn16237_c), EC 6.3.2.34
   Coenzyme F420-1 + L-Glutamate + GTP -> Coenzyme F420 + Phosphate + GDP + H+  (cytosol)
   Genes: mst:Msp_1402

8. Formate dehydrogenase (NADP+) (rxn33750_c), EC 1.17.1.10, 1.2.1.43
   NADP + Formate -> NADPH + CO2  (cytosol)
   Genes: dsa:Desal_0925